anhydromuropeptides recycling II in Haemophilus haemolyticus
Subsystem of Generated by homology with MetaCyc database (JunGeng/Microbiota-D3), a genome-scale metabolic model of Haemophilus haemolyticus. It holds 5 reactions and 6 genes.

reaction | equation | compartment | EC | gene rule | PMID
RXN0-5225: anhydro-N-acetylmuramoyl-L-alanine amidase;1,6-anhydro-N-acetylmuramoyl-L-alanine amidase | GlcNAc-1,6-anhMurNAc-L-Ala-gamma-D-Glu-DAP-D-Ala + H2O → N-acetyl-beta-D-glucosamine-1,6-anhydro-N-acetyl-beta-D-muramate + L-alanyl-gamma-D-glutamyl-meso-2,6-diaminopimeloyl-D-alanine | system | 3.5.1.28 | WP_005645711.1 | -
RXN0-5226: beta-N-acetylhexosaminidase;glcNAc-1,6-anhMurNAcaminidase | N-acetyl-beta-D-glucosamine-1,6-anhydro-N-acetyl-beta-D-muramate + H2O → 1,6-anhydro-N-acetyl-beta-muramate + N-acetyl-beta-D-glucosamine | system | 3.2.1.52 | WP_032826555.1 | -
RXN0-4621: anhydro-N-acetylmuramic acid kinase | ATP + 1,6-anhydro-N-acetyl-beta-muramate + H2O → ADP + N-acetyl-D-muramate 6-phosphate + H+ | system | 2.7.1.170 | WP_075564376.1 | -
RXN0-5227: peptidoglycan LD-carboxypeptidase;muramoyltetrapeptide carboxypeptidase;L,D-carboxypeptidase | L-alanyl-gamma-D-glutamyl-meso-2,6-diaminopimeloyl-D-alanine + H2O → D-alanine + L-alanyl-gamma-D-glutamyl-meso-diaminopimelate | system | 3.4.17.13 | WP_005637838.1 or WP_005644897.1 | -
RXN0-2361: UDP-N-acetylmuramate--L-alanyl-gamma-D-glutamyl-meso-2,6-diaminoheptandioate ligase;UDP-N-acetylmuramate:L-alanyl-gamma-D-glutamyl-meso-diaminopimelate ligase | ATP + L-alanyl-gamma-D-glutamyl-meso-diaminopimelate + UDP-N-acetyl-alpha-D-muramate → ADP + H+ + phosphate + UDP-N-acetyl-alpha-D-muramoyl-L-alanyl-gamma-D-glutamyl-meso-2,6-diaminopimelate | system | 6.3.2.45 | WP_005645139.1 | -

Genes: WP_005637838.1, WP_005644897.1, WP_032826555.1, WP_005645711.1, WP_075564376.1, WP_005645139.1